Pathway: DNA replication - Colwellia sp. Arc7-635
KEGG pathway cov03030
Organism: Colwellia sp. Arc7-635 (Prokaryotes > Bacteria > other Gammaproteobacteria > Colwellia)
The steps and any description are KEGG's general ones. This genome's genes are matched to them by orthology.
Class: Genetic Information Processing > Replication and repair

## Genes
- EKO29_12480: DNA polymerase III subunit epsilon [K02342; EC 2.7.7.7]
- EKO29_19500: DNA polymerase III subunit epsilon [K02342; EC 2.7.7.7]
- EKO29_05000: DNA polymerase III subunit gamma/tau [K02343; EC 2.7.7.7]
- EKO29_11985: DNA polymerase III subunit [K02341; EC 2.7.7.7]
- holA (EKO29_16305): DNA polymerase III subunit delta [K02340; EC 2.7.7.7]
- EKO29_17655: DNA polymerase III subunit chi [K02339; EC 2.7.7.7]
- EKO29_00010: DNA polymerase III subunit beta [K02338; EC 2.7.7.7]
- dnaB (EKO29_02490): replicative DNA helicase [K02314; EC 5.6.2.3]
- EKO29_03925: DNA primase [K02316; EC 2.7.7.101]
- EKO29_19060: single-stranded DNA-binding protein [K03111]
- ssb (EKO29_18830): single-stranded DNA-binding protein [K03111]
- EKO29_08250: ribonuclease HI [K03469; EC 3.1.26.4]
- EKO29_08740: ribonuclease HII [K03470; EC 3.1.26.4]
- polA (EKO29_00525): DNA polymerase I [K02335; EC 2.7.7.7]
- ligA (EKO29_06220): NAD-dependent DNA ligase LigA [K01972; EC 6.5.1.2]
